A KEGG organism pathway
Organism: Staphylococcus xylosus C2a (Prokaryotes > Bacteria > Bacilli > Staphylococcus)
The steps and any description are KEGG's general ones. This genome's genes are matched to them by orthology.

## Reaction sequence 1
Step 1: 5-Phospho-alpha-D-ribose 1-diphosphate + L-Glutamine => 5-Phosphoribosylamine. 5-Phosphoribosylamine + Diphosphate + L-Glutamate <=> L-Glutamine + 5-Phospho-alpha-D-ribose 1-diphosphate + H2O (R01072, EC 2.4.2.14). Catalysed by amidophosphoribosyltransferase: purF (SXYL_01865).
Step 2: 5-Phosphoribosylamine => 5'-Phosphoribosylglycinamide. ATP + 5-Phosphoribosylamine + Glycine <=> ADP + Orthophosphate + 5'-Phosphoribosylglycinamide (R04144, EC 6.3.4.13). Catalysed by phosphoribosylamine---glycine ligase: purD (SXYL_01861).
Step 3: 5'-Phosphoribosylglycinamide => 5'-Phosphoribosyl-N-formylglycinamide. 10-Formyltetrahydrofolate + 5'-Phosphoribosylglycinamide <=> Tetrahydrofolate + 5'-Phosphoribosyl-N-formylglycinamide (R04325, EC 2.1.2.2). Catalysed by phosphoribosylglycinamide formyltransferase 1: purN (SXYL_01863).
Step 4: 5'-Phosphoribosyl-N-formylglycinamide => 2-(Formamido)-N1-(5'-phosphoribosyl)acetamidine. ATP + 5'-Phosphoribosyl-N-formylglycinamide + L-Glutamine + H2O <=> ADP + Orthophosphate + 2-(Formamido)-N1-(5'-phosphoribosyl)acetamidine + L-Glutamate (R04463, EC 6.3.5.3). Catalysed by phosphoribosylformylglycinamidine synthase subunit PurS: purS (SXYL_01868); phosphoribosylformylglycinamidine synthase subunit PurQ / glutaminase: purQ (SXYL_01867); phosphoribosylformylglycinamidine synthase subunit PurL: purL (SXYL_01866).
Step 5: 2-(Formamido)-N1-(5'-phosphoribosyl)acetamidine => Aminoimidazole ribotide. ATP + 2-(Formamido)-N1-(5'-phosphoribosyl)acetamidine <=> ADP + Orthophosphate + Aminoimidazole ribotide (R04208, EC 6.3.3.1). Catalysed by phosphoribosylformylglycinamidine cyclo-ligase: purM (SXYL_01864).
Step 6: Aminoimidazole ribotide => 5-Carboxyamino-1-(5-phospho-D-ribosyl)imidazole. ATP + Aminoimidazole ribotide + HCO3- <=> ADP + Orthophosphate + 5-Carboxyamino-1-(5-phospho-D-ribosyl)imidazole (R07404, EC 6.3.4.18). Catalysed by 5-(carboxyamino)imidazole ribonucleotide synthase: purK (SXYL_01870).
Step 7: 5-Carboxyamino-1-(5-phospho-D-ribosyl)imidazole <=> 1-(5-Phospho-D-ribosyl)-5-amino-4-imidazolecarboxylate (R07405, EC 5.4.99.18). Catalysed by 5-(carboxyamino)imidazole ribonucleotide mutase: purE (SXYL_01871).
Step 8: 1-(5-Phospho-D-ribosyl)-5-amino-4-imidazolecarboxylate <=> 1-(5'-Phosphoribosyl)-5-amino-4-(N-succinocarboxamide)-imidazole. ATP + 1-(5-Phospho-D-ribosyl)-5-amino-4-imidazolecarboxylate + L-Aspartate <=> ADP + Orthophosphate + 1-(5'-Phosphoribosyl)-5-amino-4-(N-succinocarboxamide)-imidazole (R04591, EC 6.3.2.6). Catalysed by phosphoribosylaminoimidazole-succinocarboxamide synthase: purC (SXYL_01869).
Step 9: 1-(5'-Phosphoribosyl)-5-amino-4-(N-succinocarboxamide)-imidazole <=> 1-(5'-Phosphoribosyl)-5-amino-4-imidazolecarboxamide. 1-(5'-Phosphoribosyl)-5-amino-4-(N-succinocarboxamide)-imidazole <=> Fumarate + 1-(5'-Phosphoribosyl)-5-amino-4-imidazolecarboxamide (R04559, EC 4.3.2.2). Catalysed by adenylosuccinate lyase: purB (SXYL_00928).
Step 10: 1-(5'-Phosphoribosyl)-5-amino-4-imidazolecarboxamide => 1-(5'-Phosphoribosyl)-5-formamido-4-imidazolecarboxamide. 10-Formyltetrahydrofolate + 1-(5'-Phosphoribosyl)-5-amino-4-imidazolecarboxamide <=> Tetrahydrofolate + 1-(5'-Phosphoribosyl)-5-formamido-4-imidazolecarboxamide (R04560, EC 2.1.2.3). Catalysed by phosphoribosylaminoimidazolecarboxamide formyltransferase / IMP cyclohydrolase: purH (SXYL_01862).
Step 11: 1-(5'-Phosphoribosyl)-5-formamido-4-imidazolecarboxamide <=> IMP. IMP + H2O <=> 1-(5'-Phosphoribosyl)-5-formamido-4-imidazolecarboxamide (R01127, EC 3.5.4.10). Catalysed by phosphoribosylaminoimidazolecarboxamide formyltransferase / IMP cyclohydrolase: purH.

## Reaction sequence 2
Step 1: IMP => Xanthosine 5'-phosphate. IMP + NAD+ + H2O <=> Xanthosine 5'-phosphate + NADH + H+ (R01130, EC 1.1.1.205). Catalysed by IMP dehydrogenase: guaB (SXYL_02520).
Step 2: Xanthosine 5'-phosphate => GMP. ATP + Xanthosine 5'-phosphate + Ammonia <=> AMP + Diphosphate + GMP (R01230, EC 6.3.5.2). Catalysed by GMP synthase (glutamine-hydrolysing): guaA (SXYL_02519). Alternatively: ATP + Xanthosine 5'-phosphate + L-Glutamine + H2O <=> AMP + Diphosphate + GMP + L-Glutamate (R01231, EC 6.3.5.2). Catalysed by GMP synthase (glutamine-hydrolysing): guaA.
Step 3: GMP <=> GDP. ATP + GMP <=> ADP + GDP (R00332, EC 2.7.4.8). Catalysed by guanylate kinase: gmk (SXYL_01679).
Step 4: GDP <=> GTP. ATP + GDP <=> ADP + GTP (R00330, EC 2.7.4.6). Catalysed by nucleoside-diphosphate kinase: ndk (SXYL_01382).

## Reaction sequence 3
Step 1: IMP => N6-(1,2-Dicarboxyethyl)-AMP. GTP + IMP + L-Aspartate <=> GDP + Orthophosphate + N6-(1,2-Dicarboxyethyl)-AMP (R01135, EC 6.3.4.4). Catalysed by adenylosuccinate synthase: purA (SXYL_00017).
Step 2: N6-(1,2-Dicarboxyethyl)-AMP => AMP. N6-(1,2-Dicarboxyethyl)-AMP <=> Fumarate + AMP (R01083, EC 4.3.2.2). Catalysed by adenylosuccinate lyase: purB.
Step 3: AMP <=> ADP. ATP + AMP <=> 2 ADP (R00127, EC 2.7.4.3). Catalysed by adenylate kinase: adk (SXYL_00726).
Step 4: ADP <=> ATP. ATP + NDP <=> ADP + Nucleoside triphosphate (R00331, EC 2.7.4.6). Catalysed by nucleoside-diphosphate kinase: ndk.

## Reaction sequence 4
Step 1: ADP => dADP. dADP + Thioredoxin disulfide + H2O <=> Thioredoxin + ADP (R02017, EC 1.17.4.1). Catalysed by ribonucleoside-diphosphate reductase alpha chain: nrdE (SXYL_02118); ribonucleoside-diphosphate reductase beta chain: nrdF (SXYL_02117).
Step 2: dADP <=> dATP. ATP + dADP <=> ADP + dATP (R01137, EC 2.7.4.6). Catalysed by nucleoside-diphosphate kinase: ndk.
Step 3: New starting compound: GDP => dGDP. dGDP + Thioredoxin disulfide + H2O <=> GDP + Thioredoxin (R02019, EC 1.17.4.1). Catalysed by ribonucleoside-diphosphate reductase alpha chain: nrdE; ribonucleoside-diphosphate reductase beta chain: nrdF.
Step 4: dGDP <=> dGTP. ATP + dGDP <=> ADP + dGTP (R01857, EC 2.7.4.6). Catalysed by nucleoside-diphosphate kinase: ndk.
Step 5: New starting compound: CDP => dCDP. dCDP + Thioredoxin disulfide + H2O <=> Thioredoxin + CDP (R02024, EC 1.17.4.1). Catalysed by ribonucleoside-diphosphate reductase alpha chain: nrdE; ribonucleoside-diphosphate reductase beta chain: nrdF.
Step 6: dCDP => dCTP. ATP + dCDP <=> ADP + dCTP (R02326, EC 2.7.4.6). Catalysed by nucleoside-diphosphate kinase: ndk.
Step 7: New starting compound: UDP => dUDP. dUDP + Thioredoxin disulfide + H2O <=> Thioredoxin + UDP (R02018, EC 1.17.4.1). Catalysed by ribonucleoside-diphosphate reductase alpha chain: nrdE; ribonucleoside-diphosphate reductase beta chain: nrdF.
Step 8: dUDP => dUTP. ATP + dUDP <=> ADP + dUTP (R02331, EC 2.7.4.6). Catalysed by nucleoside-diphosphate kinase: ndk.

## Further reactions
  Adenosine => Inosine. Adenosine + H2O <=> Inosine + Ammonia (R01560, EC 3.5.4.4). Catalysed by adenosine deaminase: add (SXYL_02628); purine-nucleoside/S-methyl-5'-thioadenosine phosphorylase / adenosine deaminase: SXYL_01701.
  Inosine <=> Hypoxanthine. Inosine + Orthophosphate <=> Hypoxanthine + alpha-D-Ribose 1-phosphate (R01863, EC 2.4.2.1). Catalysed by purine-nucleoside phosphorylase: deoD (SXYL_00794); purine-nucleoside/S-methyl-5'-thioadenosine phosphorylase / adenosine deaminase: SXYL_01701.
  (S)-Allantoin <=> Allantoate. (S)-Allantoin + H2O <=> Allantoate (R02425, EC 3.5.2.5). Catalysed by allantoinase: allB (SXYL_02507).
  Guanosine <=> Guanine. Guanosine + Orthophosphate <=> Guanine + alpha-D-Ribose 1-phosphate (R02147, EC 2.4.2.1). Catalysed by purine-nucleoside phosphorylase: deoD; purine-nucleoside/S-methyl-5'-thioadenosine phosphorylase / adenosine deaminase: SXYL_01701.
  D-Ribose 5-phosphate => 5-Phospho-alpha-D-ribose 1-diphosphate. ATP + D-Ribose 5-phosphate <=> AMP + 5-Phospho-alpha-D-ribose 1-diphosphate (R01049, EC 2.7.6.1). Catalysed by ribose-phosphate pyrophosphokinase: prs (SXYL_02430).
  1-(5'-Phosphoribosyl)-5-amino-4-imidazolecarboxamide <=> 5-Amino-4-imidazolecarboxyamide. 1-(5'-Phosphoribosyl)-5-amino-4-imidazolecarboxamide + Diphosphate <=> 5-Amino-4-imidazolecarboxyamide + 5-Phospho-alpha-D-ribose 1-diphosphate (R04378, EC 2.4.2.7). Catalysed by adenine phosphoribosyltransferase: apt (SXYL_01225).
  Hypoxanthine => IMP. IMP + Diphosphate <=> Hypoxanthine + 5-Phospho-alpha-D-ribose 1-diphosphate (R01132, EC 2.4.2.8). Catalysed by hypoxanthine phosphoribosyltransferase: hpt (SXYL_02420).
  Adenine <=> Deoxyadenosine. Deoxyadenosine + Orthophosphate <=> Adenine + 2-Deoxy-D-ribose 1-phosphate (R02557, EC 2.4.2.1). Catalysed by purine-nucleoside phosphorylase: deoD.
  Deoxyadenosine => dAMP. ATP + Deoxyadenosine <=> ADP + dAMP (R02089, EC 2.7.1.76). Catalysed by deoxyadenosine/deoxycytidine kinase: SXYL_02302.
  dAMP <=> dADP. ATP + dAMP <=> ADP + dADP (R01547, EC 2.7.4.3). Catalysed by adenylate kinase: adk.
  Deoxyadenosine => Deoxyinosine. Deoxyadenosine + H2O <=> Deoxyinosine + Ammonia (R02556, EC 3.5.4.4). Catalysed by adenosine deaminase: add.
  Deoxyinosine <=> Hypoxanthine. Deoxyinosine + Orthophosphate <=> Hypoxanthine + 2-Deoxy-D-ribose 1-phosphate (R02748, EC 2.4.2.1). Catalysed by purine-nucleoside phosphorylase: deoD.
  AMP <=> Adenine. AMP + Diphosphate <=> Adenine + 5-Phospho-alpha-D-ribose 1-diphosphate (R00190, EC 2.4.2.7). Catalysed by adenine phosphoribosyltransferase: apt.
  Adenosine <=> Adenine. Adenosine + Orthophosphate <=> Adenine + alpha-D-Ribose 1-phosphate (R01561, EC 2.4.2.1). Catalysed by purine-nucleoside phosphorylase: deoD; purine-nucleoside/S-methyl-5'-thioadenosine phosphorylase / adenosine deaminase: SXYL_01701.
  Xanthine => Xanthosine 5'-phosphate. Xanthosine 5'-phosphate + Diphosphate <=> Xanthine + 5-Phospho-alpha-D-ribose 1-diphosphate (R02142, EC 2.4.2.22, 2.4.2.8). Catalysed by hypoxanthine phosphoribosyltransferase: hpt; xanthine phosphoribosyltransferase: xpt (SXYL_02522).
  Xanthosine <=> Xanthine. Xanthosine + Orthophosphate <=> Xanthine + alpha-D-Ribose 1-phosphate (R02297, EC 2.4.2.1). Catalysed by purine-nucleoside phosphorylase: deoD.
  Allantoate => (S)-Ureidoglycine. Allantoate + H2O <=> (S)-Ureidoglycine + Ammonia + CO2 (R02423, EC 3.5.3.9). Catalysed by allantoate deiminase: allC (SXYL_02495).
  (S)-Ureidoglycine => (S)-Ureidoglycolate. (S)-Ureidoglycine + H2O <=> (S)-Ureidoglycolate + Ammonia (R05554, EC 3.5.3.26). Catalysed by (S)-ureidoglycine aminohydrolase: SXYL_02494.
  Urea => HCO3- + Ammonia. Urea + 2 H2O <=> HCO3- + 2 Ammonia (R13420, EC 3.5.1.5). Catalysed by urease subunit alpha: ureC (SXYL_00294); urease subunit beta: ureB (SXYL_00295); urease subunit gamma: ureA (SXYL_00296).
  (S)-Ureidoglycolate => Oxalureate. (S)-Ureidoglycolate + NAD+ <=> Oxalureate + NADH + H+ (R02935, EC 1.1.1.350). Catalysed by ureidoglycolate dehydrogenase (NAD+): allD1 (SXYL_02492), allD2 (SXYL_02493).
  Carbamoyl phosphate => HCO3- + Ammonia. ATP + Ammonia + HCO3- <=> ADP + Carbamoyl phosphate + H2O (R00150, EC 2.7.2.2). Catalysed by carbamate kinase: arcC (SXYL_02488).
  (S)-Ureidoglycolate => Oxalureate. (S)-Ureidoglycolate + NADP+ <=> Oxalureate + NADPH + H+ (R02936, EC 1.1.1.154). Catalysed by ureidoglycolate dehydrogenase (NAD+): allD1, allD2.
  (S)-Ureidoglycine => Glycine + Oxalureate. (S)-Ureidoglycine + Glyoxylate <=> Glycine + Oxalureate (R10908, EC 2.6.1.112). Catalysed by (S)-ureidoglycine---glyoxylate transaminase: SXYL_02486.
  GMP => IMP. IMP + Ammonia + NADP+ <=> GMP + NADPH + H+ (R01134, EC 1.7.1.7). Catalysed by GMP reductase: guaC (SXYL_01548).
  Guanine => GMP. GMP + Diphosphate <=> Guanine + 5-Phospho-alpha-D-ribose 1-diphosphate (R01229, EC 2.4.2.22, 2.4.2.8). Catalysed by hypoxanthine phosphoribosyltransferase: hpt; xanthine phosphoribosyltransferase: xpt.
  dGTP => dGMP. dGTP + H2O <=> dGMP + Diphosphate (R01855, EC 3.6.1.-). Catalysed by XTP/dITP diphosphohydrolase: SXYL_01791.
  Deoxyguanosine <=> dGMP. ATP + Deoxyguanosine <=> ADP + dGMP (R01967, EC 2.7.1.113). Catalysed by deoxyguanosine kinase: SXYL_02301.
  dGMP <=> dGDP. ATP + dGMP <=> ADP + dGDP (R02090, EC 2.7.4.8). Catalysed by guanylate kinase: gmk.
  N6-Succino-2-amino-2'-deoxyadenylate => dZMP. N6-Succino-2-amino-2'-deoxyadenylate <=> dZMP + Fumarate (R12851, EC 4.3.2.2). Catalysed by adenylosuccinate lyase: purB.
  dZMP => dZDP. dZMP + ATP <=> dZDP + ADP (R12852, EC 2.7.4.8). Catalysed by guanylate kinase: gmk.
  dZDP => dZTP. dZDP + ATP <=> dZTP + ADP (R12853, EC 2.7.4.6). Catalysed by nucleoside-diphosphate kinase: ndk.
  Deoxyguanosine <=> Guanine. Deoxyguanosine + Orthophosphate <=> Guanine + 2-Deoxy-D-ribose 1-phosphate (R01969, EC 2.4.2.1). Catalysed by purine-nucleoside phosphorylase: deoD.
  GTP => Guanosine 3'-diphosphate 5'-triphosphate. ATP + GTP <=> AMP + Guanosine 3'-diphosphate 5'-triphosphate (R00429, EC 2.7.6.5). Catalysed by GTP diphosphokinase / guanosine-3',5'-bis(diphosphate) 3'-diphosphatase: relA (SXYL_01226); GTP pyrophosphokinase: SXYL_00436, SXYL_01926.
  Guanosine 3'-diphosphate 5'-triphosphate <=> Guanosine 3',5'-bis(diphosphate). Guanosine 3'-diphosphate 5'-triphosphate + H2O <=> Guanosine 3',5'-bis(diphosphate) + Orthophosphate (R03409, EC 3.6.1.11, 3.6.1.40). Catalysed by exopolyphosphatase / guanosine-5'-triphosphate,3'-diphosphate pyrophosphatase: ppx (SXYL_00471).
  Guanosine 3',5'-bis(diphosphate) <=> GDP. Guanosine 3',5'-bis(diphosphate) + H2O <=> GDP + Diphosphate (R00336, EC 3.1.7.2). Catalysed by GTP diphosphokinase / guanosine-3',5'-bis(diphosphate) 3'-diphosphatase: relA.
  IDP <=> ITP. ATP + IDP <=> ADP + ITP (R00722, EC 2.7.4.6). Catalysed by nucleoside-diphosphate kinase: ndk.
  ITP => IMP. ITP + H2O <=> IMP + Diphosphate (R00720, EC 3.6.1.66). Catalysed by XTP/dITP diphosphohydrolase: SXYL_01791.
  ADP-ribose => D-Ribose 5-phosphate. ADP-ribose + H2O <=> AMP + D-Ribose 5-phosphate (R01054, EC 3.6.1.13, 3.6.1.-). Catalysed by ADP-ribose diphosphatase: SXYL_01358.
  alpha-D-Ribose 1-phosphate <=> D-Ribose 5-phosphate (R01057, EC 5.4.2.2, 5.4.2.7). Catalysed by phosphoglucomutase: pgcA (SXYL_01881); phosphopentomutase: deoB (SXYL_00797).
  XTP => Xanthosine 5'-phosphate. XTP + H2O <=> Xanthosine 5'-phosphate + Diphosphate (R02720, EC 3.6.1.66). Catalysed by XTP/dITP diphosphohydrolase: SXYL_01791.
  dIDP <=> dITP. ATP + dIDP <=> ADP + dITP (R03530, EC 2.7.4.6). Catalysed by nucleoside-diphosphate kinase: ndk.
  dITP => 2'-Deoxyinosine 5'-phosphate. dITP + H2O <=> 2'-Deoxyinosine 5'-phosphate + Diphosphate (R03531, EC 3.6.1.66). Catalysed by XTP/dITP diphosphohydrolase: SXYL_01791.
  2',3'-Cyclic AMP => 3'-AMP. 2',3'-Cyclic AMP + H2O <=> 3'-AMP (R03537, EC 3.1.4.16). Catalysed by 2',3'-cyclic-nucleotide 2'-phosphodiesterase / 3'-nucleotidase: SXYL_01908; 2',3'-cyclic-nucleotide 2'-phosphodiesterase: SXYL_01594.
  3'-AMP => Adenosine. 3'-AMP + H2O <=> Adenosine + Orthophosphate (R01562, EC 3.1.3.6). Catalysed by 2',3'-cyclic-nucleotide 2'-phosphodiesterase / 3'-nucleotidase: SXYL_01908.
  2',3'-Cyclic GMP => Guanosine 3'-phosphate. 2',3'-Cyclic GMP + H2O <=> Guanosine 3'-phosphate (R05135, EC 3.1.4.16). Catalysed by 2',3'-cyclic-nucleotide 2'-phosphodiesterase / 3'-nucleotidase: SXYL_01908; 2',3'-cyclic-nucleotide 2'-phosphodiesterase: SXYL_01594.
  Guanosine 3'-phosphate => Guanosine. Guanosine 3'-phosphate + H2O <=> Guanosine + Orthophosphate (R02148, EC 3.1.3.6). Catalysed by 2',3'-cyclic-nucleotide 2'-phosphodiesterase / 3'-nucleotidase: SXYL_01908.
  Sulfate => Adenylyl sulfate. ATP + Sulfate <=> Diphosphate + Adenylyl sulfate (R00529, EC 2.7.7.4). Catalysed by sulfate adenylyltransferase: sat (SXYL_02631).
  Adenylyl sulfate => 3'-Phosphoadenylyl sulfate. ATP + Adenylyl sulfate <=> ADP + 3'-Phosphoadenylyl sulfate (R00509, EC 2.7.1.25). Catalysed by adenylylsulfate kinase: cysC (SXYL_02630).

This pathway is Purine metabolism - Staphylococcus xylosus C2a.
KEGG pathway sxo00230
Class: Metabolism > Nucleotide metabolism

## Modules complete in this genome
  De novo purine biosynthesis, PRPP + glutamine => IMP (M00048)
  Adenine ribonucleotide biosynthesis, IMP => ADP,ATP (M00049)
  Guanine ribonucleotide biosynthesis, IMP => GDP,GTP (M00050)
  Deoxyribonucleotide biosynthesis, ADP/GDP/CDP/UDP => dATP/dGTP/dCTP/dUTP (M00053)
  PRPP biosynthesis, ribose-5P => PRPP (M00005)
